A KEGG organism pathway
Organism: Escherichia coli K-12 C3026 (Prokaryotes > Bacteria > Enterobacteria > Escherichia)
Genes are placed on KEGG's reference pathway by orthology. The organism may not use every step.

[Genes]
  C3026_17915: DNA-directed RNA polymerase subunit alpha [K03040; EC 2.7.7.6]
  rpoB (C3026_21535): DNA-directed RNA polymerase subunit beta [K03043; EC 2.7.7.6]
  C3026_21540: DNA-directed RNA polymerase subunit beta' [K03046; EC 2.7.7.6]
  rpoZ (C3026_19770): DNA-directed RNA polymerase subunit omega [K03060; EC 2.7.7.6]

Name of this pathway: RNA polymerase - Escherichia coli K-12 C3026
KEGG pathway ecoc03020
Class: Genetic Information Processing > Transcription
